A KEGG organism pathway
Organism: Vreelandella neptunia MSP3 (Prokaryotes > Bacteria > other Gammaproteobacteria > Vreelandella)
Derived from the reference map by orthology, which does not show that the pathway is active here.
Only part of this genome's gene assignments is listed here.

[Reactions]
  Trinitrotoluene => 4-Hydroxylamino-2,6-dinitrotoluene. Trinitrotoluene + 2 NADPH + 2 H+ <=> 4-Hydroxylamino-2,6-dinitrotoluene + 2 NADP+ + H2O (R08014, EC 1.-.-.-). Catalysed by N-ethylmaleimide reductase: QEN58_17475.
  Trinitrotoluene => 4-Hydroxylamino-2,6-dinitrotoluene. Trinitrotoluene + 2 NADH + 2 H+ <=> 4-Hydroxylamino-2,6-dinitrotoluene + 2 NAD+ + H2O (R08017, EC 1.-.-.-). Catalysed by N-ethylmaleimide reductase: QEN58_17475.
  Trinitrotoluene => 2-Hydroxylamino-4,6-dinitrotoluene. Trinitrotoluene + 2 NADH + 2 H+ <=> 2-Hydroxylamino-4,6-dinitrotoluene + 2 NAD+ + H2O (R08042, EC 1.-.-.-). Catalysed by N-ethylmaleimide reductase: QEN58_17475.

Name of this pathway: Nitrotoluene degradation - Vreelandella neptunia MSP3
KEGG pathway half00633
Class: Metabolism > Xenobiotics biodegradation and metabolism
